output_orthofinder_from_LF82 (PaulineGHG/aucomana): aerobic respiration III (alternative oxidase pathway)
Organism: an organism or community that the file does not name
3 reactions and 19 genes.

1. NadH-quinone oxidoreductase (NADH-DEHYDROG-A-RXN)
   5 H+ [cytosol] + a ubiquinone [cytosol] + NADH [cytosol] ⇌ 4 H+ [extracellular] + NAD+ [cytosol] + an ubiquinol [cytosol]
   Genes: (SF2355) or (SF2362) or (SF2359) or (SF2354) or (SF2364) or (SF2360) or (SF2356) or (SF2352) or (SF2361) or (SF2353) or (SF2358) or (SF2357) or (SF2363)

2. Cytochrome d ubiquinol oxidase subunit 2 (RXN-6883)
   2 an ubiquinol + dioxygen → 2 a ubiquinone + 2 H2O  (cytosol)
   Genes: (SF3273) or (SF0563)

3. Succinate dehydrogenase cytochrome b556 subunit (SUCCINATE-DEHYDROGENASE-UBIQUINONE-RXN)
   a ubiquinone + succinate → an ubiquinol + fumarate  (cytosol)
   Genes: (SF0575) or (SF0574) or (SF0576) or (SF0573)